One subsystem of AGORA2 Micrococcus luteus NCTC 2665, a genome-scale metabolic model of Micrococcus luteus NCTC 2665, version 2.01: 8 reactions and 11 genes.
Reactions are grouped by the subsystem they have in other AGORA2 strains.

- 3,4-Dihydroxymandelaldehyde + H+ + NADH ⇌ 3,4-Dihydroxyphenylethyleneglycol + NAD+ in the cytoplasm. 3, 4-Dihydroxyphenylethyleneglycol:NAD+ Oxidoreductase (EC 1.1.1.1), encoded by g.1629.peg.1561 or g.1629.peg.1091.
- 5-Carboxymethyl-2-hydroxymuconate semialdehyde + H2O + NAD+ → 5-Carboxymethyl-2-hydroxymuconate + 2 H+ + NADH in the cytoplasm. 4 carboxy 2 hydroxymuconate 6 semialdehyde dehydrogenase (EC 1.1.1.312), encoded by g.1629.peg.1218.
- 5-Carboxymethyl-2-hydroxymuconate ⇌ 5-Carboxy-2-oxohept-3-enedioate in the cytoplasm. 5 carboxymethyl 2 hydroxymuconate delta isomerase (EC 5.3.3.10), encoded by g.1629.peg.1408.
- 5-Carboxy-2-oxohept-3-enedioate + H+ → 2-Hydroxyhepta-2-4-dienedioate + CO2 in the cytoplasm. 5 carboxy 2 oxohept 3 enedioate decarboxylation (EC 4.1.1.68), encoded by g.1629.peg.1491.
- L-Arogenate + NAD+ ⇌ CO2 + NADH + L-tyrosine in the cytoplasm. Arogenate dehydrogenase (NAD+) (EC 1.3.1.43), encoded by 465515.4.1345_22.peg.
- L-Arogenate + NADP+ ⇌ CO2 + NADPH + L-tyrosine in the cytoplasm. Arogenate dehydrogenase (NADP+) (EC 1.3.1.78), encoded by g.1629.peg.532.
- 2-Oxoglutarate + L-tyrosine ⇌ 3-(4-hydroxyphenyl)pyruvate + L-glutamate in the cytoplasm. Tyrosine Transaminase (EC 2.6.1.1, 2.6.1.5, 2.6.1.57, 2.6.1.9), encoded by 465515.4.1672_21.peg or 465515.4.1945_17.peg or 465515.4.699_20.peg.
- 2-Oxohept-3-ene-1,7-dioate + H2O → 2,4-Dihydroxyhept-2-enedioate in the cytoplasm. 2-oxo-hept-3-ene-1,7-dioate hydratase (EC 4.2.1.-), encoded by g.1629.peg.1713.

Genes: g.1629.peg.1561, g.1629.peg.1091, g.1629.peg.1218, g.1629.peg.1491, g.1629.peg.1408, 465515.4.1345_22.peg, g.1629.peg.532, g.1629.peg.1713, 465515.4.1672_21.peg, 465515.4.1945_17.peg, 465515.4.699_20.peg

Subsystem: Tyrosine metabolism